One subsystem of KBase model GCF_001005905.1, a genome-scale metabolic model of Salinicoccus halodurans: 3 reactions and 2 genes.
The model file names no subsystems; reactions are grouped by the subsystem or pathway that their identifiers have in BiGG, VMH, KEGG or MetaCyc, so a group may be only a fragment of its pathway.

1. L-lysine carboxy-lyase (cadaverine-forming), EC 4.1.1.18
   L-Lysine + H+ -> CO2 + Cadaverine  (cytosol)
   Genes: AAT16_RS13820

2. 6-Amino-2-oxohexanoate cyclation
   2-Oxo-6-aminocaproate -> H2O + H+ + delta1-Piperideine-2-carboxylate  (cytosol)

3. Butanoyl-CoA:(acceptor) 2,3-oxidoreductase, EC 1.3.1.44, 1.3.8.1
   NADH + H+ + Crotonyl-CoA -> NAD + Butyryl-CoA  (cytosol)
   Genes: AAT16_RS12570

Genes: AAT16_RS13820, AAT16_RS12570

Subsystem: Lysine degradation